One subsystem of AGORA2 Escherichia coli 2860050, a genome-scale metabolic model of Escherichia coli 2860050, version 2.01: 19 reactions and 25 genes.

1. L-aspartate oxidase, EC 1.4.3.16
   L-aspartate + H2O + O2 -> Hydrogen peroxide + Ammonium + Oxaloacetate  (cytosol)
   Genes: EC2860050_RS14315 or WP_001712006.1

2. L-aspartate oxidase, EC 1.4.3.16
   L-aspartate + Fumarate -> H+ + Iminoaspartate + Succinate  (cytosol)

3. quinolinate synthase, EC 4.1.99.-
   Dihydroxyacetone phosphate + Iminoaspartate -> 2 H2O + phosphate + quinolinate(2-)  (cytosol)
   Genes: 1116021.3.724.peg

4. Nicotinate-Nucleotide Diphosphorylase (Carboxylating), EC 2.4.2.19
   2 H+ + 5-Phospho-alpha-D-ribose 1-diphosphate + quinolinate(2-) -> CO2 + Nicotinate D-ribonucleotide + Diphosphate  (cytosol)
   Genes: 1116021.3.105.peg

5. Nicotinate-Nucleotide Adenylyltransferase, EC 2.7.7.1, 2.7.7.18
   ATP + H+ + Nicotinate D-ribonucleotide -> Deamino-NAD+ + Diphosphate  (cytosol)
   Genes: 1116021.3.591_4.peg

6. NAD synthase (nh3), EC 6.3.1.5, 6.3.5.1
   ATP + Deamino-NAD+ + Ammonium -> AMP + H+ + NAD+ + Diphosphate  (cytosol)
   Genes: 1116021.3.1992.peg

7. NAD Synthase (Glutamine-Hydrolysing), EC 6.3.5.1
   ATP + Deamino-NAD+ + L-glutamine + H2O -> AMP + L-glutamate + H+ + NAD+ + Diphosphate  (cytosol)
   Genes: WP_000970133.1

8. Nicotinate-nucleotide dimethylbenzimidazole phosphoribosyltransferase, EC 2.4.2.21
   5,6-Dimethylbenzimidazole + Nicotinate D-ribonucleotide -> N1-(5-Phospho-alpha-D-ribosyl)-5,6-dimethylbenzimidazole + H+ + Nicotinate  (cytosol)
   Genes: WP_001193784.1 or EC2860050_RS11120

9. NAPRTase, EC 2.4.2.11
   H+ + Nicotinate + 5-Phospho-alpha-D-ribose 1-diphosphate -> Nicotinate D-ribonucleotide + Diphosphate  (cytosol)
   Genes: EC2860050_RS04985 or WP_001297200.1

10. Nicotinate D-Ribonucleotide Phosphohydrolase, EC 3.1.3.-, 3.1.3.5
   H2O + Nicotinate D-ribonucleotide -> Nicotinate D-ribonucleoside + phosphate  (cytosol)
   Genes: EC2860050_RS02245

11. nucleotide phosphatase, EC 2.4.2.1
   H+ + Nicotinate + alpha-D-Ribose 1-phosphate <-> Nicotinate D-ribonucleoside + phosphate  (cytosol)
   Genes: EC2860050_RS24915 or WP_001712246.1

12. L-aspartate oxidase, EC 1.4.3.16
   L-aspartate + O2 -> Hydrogen peroxide + H+ + Iminoaspartate  (cytosol)
   Genes: 1116021.3.2833.peg

13. NAD Kinase, EC 2.7.1.23
   ATP + NAD+ -> ADP + H+ + NADP+  (cytosol)
   Genes: EC2860050_RS14535

14. NAD kinase (dTTP), EC 2.7.1.23
   dTTP + NAD+ -> dTDP + H+ + NADP+  (cytosol)
   Genes: EC2860050_RS14535

15. nicotinamide-nucleotide adenylyltransferase, EC 2.7.7.1, 2.7.7.18
   ATP + H+ + NMN -> NAD+ + Diphosphate  (cytosol)
   Genes: EC2860050_RS24945 or EC2860050_RS02930

16. NMN phosphatase, EC 3.1.3.2
   ADP + H+ + NMN -> ATP + N-Ribosylnicotinamide  (cytosol)
   Genes: EC2860050_RS24945 or EC2860050_RS00095

17. Purine-Nucleoside Phosphorylase, EC 2.4.2.-, 2.4.2.1
   phosphate + N-Ribosylnicotinamide <-> H+ + Nicotinamide + alpha-D-Ribose 1-phosphate  (cytosol)
   Genes: EC2860050_RS24915 or WP_001712246.1

18. nicotinamidase, EC 3.5.1.19
   H2O + Nicotinamide -> Nicotinate + Ammonium  (cytosol)
   Genes: EC2860050_RS10225

19. NAD(P) transhydrogenase (B-specific), EC 1.6.1.1
   NAD+ + NADPH <-> NADH + NADP+  (cytosol)
   Genes: (EC2860050_RS22285 or WP_001120810.1) or EC2860050_RS09350 or (WP_000014036.1 or EC2860050_RS09345)

Subsystem: NAD metabolism